SRR9275315.asm1 (Gibbons-Lab/2021_microbiome_course_data): Pyruvate metabolism
Organism: an organism or community that the file does not name
17 reactions and 21 genes.
The model file names no subsystems; reactions are grouped by the subsystem or pathway that their identifiers have in BiGG, VMH, KEGG or MetaCyc, so a group may be only a fragment of its pathway.

1. AADb
   Acetate + ATP <=> Acetyl-adenylate + Diphosphate  (cytosol)
   Genes: k141_283_59

2. AADa
   Acetyl-adenylate + Coenzyme A <=> Acetyl-CoA + AMP  (cytosol)
   Genes: k141_283_59

3. Acetaldehyde dehydrogenase (acetylating) (ACALD), EC 1.2.1.10
   Acetaldehyde + Coenzyme A + Nicotinamide adenine dinucleotide <=> Acetyl-CoA + H+ + Nicotinamide adenine dinucleotide - reduced  (cytosol)
   Genes: k141_278_36 or k141_283_46

4. Phosphotransacetylase (PTAr), EC 2.3.1.8
   Acetyl-CoA + Phosphate <=> Acetyl phosphate + Coenzyme A  (cytosol)
   Genes: k141_139_113 or k141_254_94

5. Acetate kinase (ACKr), EC 2.7.2.1, 2.7.2.15
   Acetate + ATP <=> Acetyl phosphate + ADP  (cytosol)
   Genes: k141_139_114 or k141_97_174

6. Succinyl-CoA:acetate CoA transferase (SUCOAACTr), EC 2.8.3.18
   Acetate + Succinyl-CoA <=> Acetyl-CoA + Succinate  (cytosol)
   Genes: k141_224_56

7. 2-alpha-Hydroxyethylthiamine diphosphate lipoamide (ACLS_d)
   Hydroxy ethyl Thiamin diphosphate + Lipoamide <=> S-Acetyldihydrolipoamide + Thiamine diphosphate  (cytosol)
   Genes: k141_404_13

8. Acetyl-CoA synthetase (ACS), EC 6.2.1.1
   Acetate + ATP + Coenzyme A => Acetyl-CoA + AMP + Diphosphate  (cytosol)
   Genes: k141_283_59

9. Aldose reductase (acetol) (ALR3)
   Acetol cytosol + H+ + Nicotinamide adenine dinucleotide phosphate - reduced => (S)-Propane-1,2-diol + Nicotinamide adenine dinucleotide phosphate  (cytosol)

10. D-lactate dehydrogenase (LDH_D), EC 1.1.1.28
   D-Lactate + Nicotinamide adenine dinucleotide <=> H+ + Nicotinamide adenine dinucleotide - reduced + Pyruvate  (cytosol)
   Genes: k141_69_19

11. Pyruvate formate lyase (PFL), EC 2.3.1.54
   Coenzyme A + Pyruvate => Acetyl-CoA + Formate  (cytosol)
   Genes: k141_365_15 or k141_381_8 or (k141_381_7 and k141_381_8)

12. Pyruvate flavodoxin oxidoreductase (PFOR), EC 1.2.7.-, 1.2.7.1
   Coenzyme A + Flavodoxin (oxidized) - obsolete + H+ + Pyruvate => Acetyl-CoA + CO2 + Flavodoxin (reduced) - obsolete  (cytosol)
   Genes: k141_383_59 or (k141_336_52 and k141_383_59)

13. Sodium transport out via ABC system (NAabcO), EC 3.6.3.15, 3.6.3.7
   ATP [cytosol] + H2O [cytosol] + Sodium [cytosol] => ADP [cytosol] + H+ [cytosol] + Sodium [extracellular space] + Phosphate [cytosol]
   Genes: k141_49_94 or (k141_336_112 and k141_336_113)

14. Oxaloacetate decarboxylase (OAADC), EC 1.1.1.38, 1.1.1.40, 4.1.1.3
   H+ + Oxaloacetate => CO2 + Pyruvate  (cytosol)
   Genes: k141_254_94 or k141_37_38

15. Oxaloacetate decarboxylase sodium pump (OAADCS)
   H+ [cytosol] + 2 Sodium [cytosol] + Oxaloacetate [cytosol] => CO2 [cytosol] + 2 Sodium [periplasm] + Pyruvate [cytosol]
   Genes: k141_37_38

16. Alcohol dehydrogenase  reverse rxn  acetaldehyde   ethanol (ALCD2ir), EC 1.1.1.1, 1.1.1.71
   Acetaldehyde + H+ + Nicotinamide adenine dinucleotide - reduced <=> Ethanol + Nicotinamide adenine dinucleotide  (cytosol)
   Genes: k141_139_52 or k141_176_77 or k141_283_46

17. Alcohol dehydrogenase (ethanol) (ALCD2x), EC 1.1.1.1, 1.1.1.71
   Ethanol + Nicotinamide adenine dinucleotide <=> Acetaldehyde + H+ + Nicotinamide adenine dinucleotide - reduced  (cytosol)
   Genes: k141_139_52 or k141_176_77 or k141_278_36 or k141_283_46